iBova (maureencarey/paradigm): Exchange and demand reactions
Organism: an organism or community that the file does not name
151 reactions.

Boundary reactions, extracellular, both ways: L-Arabinose; CO2; Coprogen; Cu+; L-Cysteine; Dodecanoate (n-C12:0); Iron (Fe3+); Ferrichrome; Hydrogen peroxide; Potassium; Sodium; Tetradecanoate (n-C14:0); Zinc; Acetate; H+; Aerobactin; Citrate; Cold adapted KDO(2)-lipid (A); Fe(III)hydroxamate; Enterochelin; Reduced glutathione; IMP; Magnesium; Manganese; Octadecenoate (n-C18:1); Phosphate; KDO(2)-lipid IV(A); H2O; Hexadecanoate (n-C16:0); Hexadecenoate (n-C16:1); Octadecanoate (n-C18:0); D-Ribose; D-Fructose; D-Glucose; 4-Hydroxyphenylacetate; Bicarbonate; Calcium; D-Galactose; Fe2+; IDP; Taurocholic acid; Formate; D-Mannose; Nickel; Cellulose (n=6 repeating units); Mannotetraose; Cellulose (n=4 repeating units); Phosphatidylethanolamine (18:0/18:2(9Z,12Z)); Phosphatidylethanolamine (18:1(11Z)/18:2(9Z,12Z)); Phosphatidylethanolamine (18:1(11Z)/18:3(5Z,9Z,12Z)); Phosphatidylethanolamine (18:1(9Z)/18:1(9Z)); Phosphatidylethanolamine (18:1(9Z)/18:4(5Z,9Z,12Z,15Z)); Phosphatidylglycerophosphate (1-(11Z)-octadecenoyl,2-hexadecanoyl, 18:1(11Z)/16:0); 2,6-Dimethylaniline; R Acetoin; Dihydroneopterin; 2-Amino-4-hydroxy-6-(erythro-1,2,3-trihydroxypropyl)dihydropteridine triphosphate; Decanoate (n-C10:0); S-Adenosyl-L-methionine; Generic ferrioxamine-Fe-III; Hexanoate (n-C6:0); Core oligosaccharide lipid A; KDO(2)-lipid (A); Octanoate (n-C8:0); Salmochelin-S4; Cellobiose; 1-Phosphatidyl-D-myo-inositol (1-(9Z)-octadecenoyl,2-hexadecanoyl, 18:1(9Z)/16:0); Phosphatidylethanolamine (18:0/18:1(9Z)); Phosphatidylethanolamine (18:1(9Z)/18:2(9Z,12Z)); Phosphatidylglycerol (1-(11Z)-octadecenoyl,2-hexadecanoyl, 18:1(11Z)/16:0); Phosphatidylglycerol (1-(9Z)-octadecenoyl,2-hexadecanoyl, 18:1(9Z)/16:0); Phosphatidylglycerophosphate (1-(9Z)-octadecenoyl,2-hexadecanoyl, 18:1(9Z)/16:0); N,N-Diethylglycine; Lidocaine; Ferrichrome C24H38FeN9O11; Oxidized glutathione; Coenzyme A; Tetradecenoate (n-C14:1); D-Allose; Mannobiose (beta-1,4); Phosphatidylethanolamine (18:0/18:3(5Z,9Z,12Z)); Phosphatidylethanolamine (18:0/18:4(5Z,9Z,12Z,15Z)); Phosphatidylethanolamine (18:1(11Z)/18:1(9Z)); Phosphatidylethanolamine (18:1(11Z)/18:4(5Z,9Z,12Z,15Z)); Phosphatidylethanolamine (18:2(9Z,12Z)/18:3(5Z,9Z,12Z)); Chitobiose; Mannotriose (beta-1,4); 1-Phosphatidyl-D-myo-inositol (1-(11Z)-octadecenoyl,2-hexadecanoyl, 18:1(11Z)/16:0); Phosphatidylethanolamine (18:1(9Z)/18:3(5Z,9Z,12Z)); Phosphatidylglycerophosphate (dihexadecanoyl, n-C16:0); Phosphatidylglycerophosphate (dioctadec-11-enoyl, n-C18:1); 1,2-ditetradec-7-enoyl-sn-glycerol 3-phosphate; Phosphatidylserine (didodecanoyl, n-C12:0); Phosphatidylserine (dihexadecanoyl, n-C16:0); Phosphatidylethanolamine (dihexadecanoyl, n-C16:0); Phosphatidylethanolamine (dihexadec-9enoyl, n-C16:1); Phosphatidylglycerol (didodecanoyl, n-C12:0); Phosphatidylglycerol (ditetradecanoyl, n-C14:0); Phosphatidylglycerol (dioctadec-11-enoyl, n-C18:1); Heptosyl-glucosyl-heptosyl-heptosyl-kdo2-lipidA; Phosphatidylglycerophosphate (dihexadec-9-enoyl, n-C16:1); Heptosyl-glucosyl-heptosyl-heptosyl-kdo2-lipidA (glucosediamine); Phosphatidylglycerophosphate (dioctadecanoyl, n-C18:0); 1,2-didodecanoyl-sn-glycerol 3-phosphate; 1,2-dioctadecanoyl-sn-glycerol 3-phosphate; 1,2-dioctadec-11-enoyl-sn-glycerol 3-phosphate; Phosphatidylethanolamine (didodecanoyl, n-C12:0); Phosphatidylethanolamine (dioctadecanoyl, n-C18:0); Phosphatidylethanolamine (dioctadec-11-enoyl, n-C18:1); Phosphatidylglycerol (ditetradec-7-enoyl, n-C14:1); Phosphatidylglycerol (dioctadecanoyl, n-C18:0); Phosphatidylglycerophosphate (ditetradecanoyl, n-C14:0); Phosphatidylserine (ditetradecanoyl, n-C14:0); Phosphatidylserine (dioctadecanoyl, n-C18:0); 1,2-ditetradecanoyl-sn-glycerol 3-phosphate; 1,2-dihexadecanoyl-sn-glycerol 3-phosphate; Phosphatidylserine (ditetradec-7-enoyl, n-C14:1); Phosphatidylserine (dihexadec-9-enoyl, n-C16:1); Phosphatidylethanolamine (ditetradecanoyl, n-C14:0); Phosphatidylglycerol (dihexadecanoyl, n-C16:0); Phosphatidylglycerophosphate (didodecanoyl, n-C12:0); Phosphatidylglycerophosphate (ditetradec-7-enoyl, n-C14:1); Phosphatidylserine (dioctadec-11-enoyl, n-C18:1); 1,2-dihexadec-9-enoyl-sn-glycerol 3-phosphate; Phosphatidylethanolamine (ditetradec-7-enoyl, n-C14:1); Phosphatidylglycerol (dihexadec-9-enoyl, n-C16:1); protein; Arginyl-Seryl-Serine; Tryptophanyl-Threonyl-Isoleucine; Threonyl-Threonyl-Arginine; Leucyl-Asparaginyl-Aspartate; Isoleucyl-Asparaginyl-Histidine; Asparaginyl-Tyrosyl-Threonine; Seryl-Lysyl-Histidine; Glutaminyl-Asparaginyl-Glutamine; 5-Formyltetrahydrofolate; Beta-1,3/1,4-glucan (Barley, n=1500, Glc beta1->3,4 Glc); Valyl-Leucyl-Phenylalanine; Seryl-Phenylalanyl-Lysine; Lysyl-Lysyl-Lysine; Nicotinamide adenine dinucleotide phosphate; Aspartyl-Valyl-Asparagine; Isolecyl-Prolyl-Lysine; NMN; Sulfate; ADPribose 2'-phosphate; AMP; Nicotinamide adenine dinucleotide; ADPribose; Nicotinamide.
Boundary reactions, extracellular, both ways: Beta-1,3/1,4-glucan (Barley, n=6, Glc beta1->3,4 Glc).